model_cameo (sulheim/iKS1317), a genome-scale metabolic model of Streptomyces coelicolor A3(2): subsystems with one or two reactions
The model file names no subsystems; reactions are grouped by the subsystem or pathway that their identifiers have in BiGG, VMH, KEGG or MetaCyc, so a group may be only a fragment of its pathway.

1. 3-oxoadipyl-CoA thiolase, EC 2.3.1.16, 2.3.1.174
   Coenzyme A + 3-Oxoadipyl-CoA => Acetyl-CoA + Succinyl-CoA  (cytoplasm)
   Genes: SCO6701 or SCO6967 or SCO3079 or SCO6731
Subsystem: Benzoate degradation

1. formate dehydrogenase, EC 1.2.1.2
   Formate + Nicotinamide adenine dinucleotide => CO2 + Nicotinamide adenine dinucleotide - reduced  (cytoplasm)
   Genes: SCO6561
Subsystem: Methane metabolism

1. Glycolate oxidase, EC 1.1.3.15
   O2 + Glycolate => Glyoxylate + Hydrogen peroxide  (cytoplasm)
   Genes: SCO2925
2. 2-dehydro-3-deoxy-phosphogluconate aldolase, EC 4.1.3.16, 4.1.3.42
   4-Hydroxy-2-oxoglutarate <=> Glyoxylate + Pyruvate  (cytoplasm)
   Genes: SCO0852 or SCO2298 or SCO3473 or SCO3495
Subsystem: Glyoxylate and dicarboxylate metabolism

1. mannitol 2-dehydrogenase, EC 1.1.1.11, 1.1.1.67
   D-Mannitol + Nicotinamide adenine dinucleotide => H+ + Nicotinamide adenine dinucleotide - reduced + D-Fructose  (cytoplasm)
Subsystem: Mannitol Metabolism

1. phenylacetyl-CoA thioesterase, EC 3.1.2, 3.1.2.-, 3.1.2.20
   Phenylacetyl-CoA + H2O => H+ + Coenzyme A + Phenylacetic acid  (cytoplasm)
   Genes: SCO7470
Subsystem: Aromatic Acid Breakdown

1. N-carbamoylputrescine amidase, EC 3.5.1.53
   H2O + 2 H+ + N-Carbamoylputrescine => Putrescine + Ammonium + CO2  (cytoplasm)
   Genes: SCO6414
Subsystem: Polyamine metabolism

1. ornithine carbamoyltransferase (irreversible), EC 2.1.3.3
   Ornithine + Carbamoyl phosphate => Phosphate + H+ + L-Citrulline  (cytoplasm)
   Genes: SCO5976
Subsystem: Arginine and proline metabolism;Urea cycle and metabolism of amino groups

1. L-1-Pyrroline-3-hydroxy-5-carboxylate spontaneous conversion to L-4-Hydroxyglutamate semialdehyde
   H2O + H+ + L-1-Pyrroline-3-hydroxy-5-carboxylate <=> L-4-Hydroxyglutamate semialdehyde  (cytoplasm)
   Genes: none (spontaneous)
Subsystem: Glyoxylate Biosynthesis

1. urease, EC 3.5.1.5
   H2O + Urea + 2 H+ => 2 Ammonium + CO2  (cytoplasm)
   Genes: (SCO1234 and SCO1235 and SCO1236) or (SCO5525 and SCO5526)
Subsystem: UREA CYCLE

1. fatty-acid-CoA ligase (tetradecanoate)
   tetradecanoate (n-C14:0) + Coenzyme A + ATP => AMP + Tetradecanoyl-CoA (n-C14:0CoA) + Diphosphate  (cytoplasm)
   Genes: SCO6196 or SCO6195 or SCO2131 or SCO2444 or SCO2561 or SCO2720 or SCO3436 or SCO4006 or SCO5983 or SCO6552 or SCO6968 or SCO7244 or SCO4503 or SCO6790
Subsystem: Fatty Acid Degradation

1. fatty-acid-CoA ligase (tetradecenoate), EC 6.2.1.3
   Coenzyme A + tetradecenoate (n-C14:1) + ATP => Diphosphate + AMP + Tetradecenoyl-CoA (n-C14:1CoA)  (cytoplasm)
   Genes: SCO6196 or SCO6195 or SCO2131 or SCO2444 or SCO2561 or SCO2720 or SCO3436 or SCO4006 or SCO5983 or SCO6552 or SCO6968 or SCO7244 or SCO4503 or SCO6790
Subsystem: Fatty Acid Metabolism

1. 4-amino-5-hydroxymethyl-2-methylpyrimidine synthetase
   5-amino-1-(5-phospho-D-ribosyl)imidazole + 2 H+ => Phosphate + Glycolaldehyde + 4-Amino-5-hydroxymethyl-2-methylpyrimidine  (cytoplasm)
   Genes: SCO3928
Subsystem: Thiamine metabolism

1. biotin-[acetyl-CoA-carboxylase] ligase, EC 6.2.1.11, 6.3.4.10, 6.3.4.11
   Biotin + H+ + ATP => Diphosphate + Biotinyl-5'-AMP  (cytoplasm)
   Genes: SCO4927
2. biotin-[acetyl-CoA carboxylase] synthetase
   Apo-[carboxylase] + Biotinyl-5'-AMP => H+ + Holo-[carboxylase] + AMP  (cytoplasm)
   Genes: SCO4927
Subsystem: Biotin metabolism

1. cobaltochelatase, EC 6.6.1.2
   Hydrogenobyrinate a,c diamide + H2O + Co2+ + ATP => Phosphate + ADP + Cob(II)yrinate a,c diamide + 2 H+  (cytoplasm)
   Genes: SCO1849
Subsystem: Cofactor and Prosthetic Group Biosynthesis, Porphyrin and Chlorophyll Metabolism

1. farnesyltranstransferase, EC 2.5.1.29
   Isopentenyl diphosphate + Farnesyl diphosphate => Diphosphate + Geranylgeranyl diphosphate  (cytoplasm)
   Genes: SCO0185 or SCO0565 or SCO0568 or SCO5250 or SCO6763
Subsystem: Cholesterol metabolism

1. glutathione hydralase
   H2O + Reduced glutathione => L-Glutamate + Cys-Gly  (cytoplasm)
   Genes: SCO5945 or SCO6407 or SCO6444
2. glutathione peridoxase, EC 1.11.1.9
   Hydrogen peroxide + 2 Reduced glutathione => 2 H2O + Oxidized glutathione  (cytoplasm)
   Genes: SCO4444
Subsystem: Glutathione metabolism

1. trans-hexaprenyltranstransferase, EC 2.5.1.-
   all-trans-Hexaprenyl diphosphate + Isopentenyl diphosphate => all-trans-Heptaprenyl diphosphate + Diphosphate  (cytoplasm)
   Genes: SCO4583
2. glycerol-3-phosphate cytidylyltransferase, EC 2.7.7.39
   CTP + H+ + Glycerol 3-phosphate => CDPglycerol + Diphosphate  (cytoplasm)
Subsystem: Teichoic acid biosynthesis

1. precorrin-8X methylmutase, EC 5.4.99.61
   H+ + Precorrin 8 => Hydrogenobyrinate  (cytoplasm)
   Genes: SCO3282
Subsystem: Cofactor biosynthesis: Vitamin B12

1. arsenate reductase, EC 1.20.4.1
   arsenate + 2 mycothiol (reduced) => H2O + arsenite + Mycothione  (cytoplasm)
   Genes: SCO2206 or SCO6835
2. Hydrogen sulfide oxidation
   2 O2 + Hydrogen sulfide => Sulfate + 2 H+  (cytoplasm)
   Genes: none (spontaneous)
Subsystem: Inorganic Ion Transport and Metabolism

1. copper transport in via proton antiport
   H+ [cytoplasm] + Cu+ [extracellular] => Cu+ [cytoplasm] + H+ [extracellular]
Subsystem: Transport, Outer Membrane

1. myo-Inositol-1-phosphate synthase, EC 5.5.1.4
   D-Glucose 6-phosphate => 1D-myo-Inositol 1-phosphate  (cytoplasm)
   Genes: SCO3243 or SCO3899 or SCO6573
Subsystem: Inositol phosphate metabolism

1. myo-Inositol-1-phosphate synthase
   D-Glucose 6-phosphate => 1L-myo-Inositol 1-phosphate  (cytoplasm)
   Genes: SCO3243 or SCO3899 or SCO6573
2. methylmalonate-semialdehyde dehydrogenase (malonic semialdehyde), EC 1.2.1, 1.2.1.18, 1.2.1.27
   Coenzyme A + Malonate semialdehyde + Nicotinamide adenine dinucleotide => Nicotinamide adenine dinucleotide - reduced + Acetyl-CoA + CO2  (cytoplasm)
   Genes: SCO2726
Subsystem: Inositol Metabolism

1. spermine synthase, EC 2.5.1.16, 2.5.1.22
   Spermidine + S-Adenosylmethioninamine => Spermine + 5-Methylthioadenosine + H+  (cytoplasm)
   Genes: SCO3655 or SCO2455
Subsystem: Urea cycle/amino group metabolism

1. murein polymerizing transglycosylase
   2 Undecaprenyl-diphospho-N-acetylmuramoyl-(N-acetylglucosamine)-L-ala-D-glu-meso-2,6-diaminopimeloyl-D-ala-D-ala => 2 Undecaprenyl diphosphate + 2 H+ + two linked disacharide pentapeptide murein units (uncrosslinked, middle of chain)  (cytoplasm)
   Genes: (SCO3847 or SCO5301) and (SCO2709 or SCO3894)
2. murein polymerizing transglycosylase 2 (three linked units)
   two linked disacharide pentapeptide murein units (uncrosslinked, middle of chain) + Undecaprenyl-diphospho-N-acetylmuramoyl-(N-acetylglucosamine)-L-ala-D-glu-meso-2,6-diaminopimeloyl-D-ala-D-ala => Undecaprenyl diphosphate + H+ + three linked disacharide pentapeptide murein units (uncrosslinked, middle of chain)  (cytoplasm)
   Genes: (SCO3847 or SCO5301) and (SCO2709 or SCO3894)
Subsystem: Murein Biosynthesis

1. dCTP deaminase, EC 3.5.4.13
   H2O + CTP + H+ => Ammonium + UTP  (cytoplasm)
   Genes: SCO3678
Subsystem: Pyrimidine metabolism

1. nucleoside-triphosphatase (ATP), EC 3.6.1.15, 3.6.1.3, 3.6.1.5
   H2O + ATP => Phosphate + H+ + ADP  (cytoplasm)
   Genes: SCO0006
2. ATP maintenance requirement, EC 3.6.1.15, 3.6.1.3, 3.6.1.5
   H2O + ATP => Phosphate + H+ + ADP  (cytoplasm)
Subsystem: Biomass and maintenance functions

1. thymidylate synthase (Flavin-dependent), EC 2.1.1.45
   5,10-Methylenetetrahydrofolate + dUMP + Reduced FMN => FMN + dTMP + 5,6,7,8-Tetrahydrofolate  (cytoplasm)
   Genes: SCO5743
Subsystem: Nucleotide interconversion

1. pyruvate oxidase
   Pyruvate + Flavin adenine dinucleotide oxidized + H2O => Flavin adenine dinucleotide reduced + Acetate + CO2  (cytoplasm)
   Genes: SCO6155 or SCO7412
Subsystem: Energy Production and Conversion

1. polyphosphate kinase
   Diphosphate + ATP <=> Inorganic triphosphate + ADP  (cytoplasm)
   Genes: SCO4145
Subsystem: Respiration

1. succinate dehydrogenase (menaquione-9)
   Succinate [cytoplasm] + Menaquinone 9 [cytoplasm] + 2 H+ [extracellular] => Menaquinol 9 [cytoplasm] + Fumarate [cytoplasm] + 2 H+ [cytoplasm]
   Genes: (SCO4856 or SCO5107 or SCO7109) and (SCO4855 or SCO5106) and SCO4858 and SCO4857
Subsystem: Energy Metabolism

1. phosphoribosylaminoimidazole carboxylase, EC 4.1.1.21
   5-amino-1-(5-phospho-D-ribosyl)imidazole + CO2 <=> 5-amino-1-(5-phospho-D-ribosyl)imidazole-4-carboxylate + H+  (cytoplasm)
   Genes: SCO3059 and SCO3060
Subsystem: IMP Biosynthesis

1. pyruvate carboxylase, EC 6.4.1.1
   Pyruvate + ATP + Bicarbonate => Phosphate + ADP + H+ + Oxaloacetate  (cytoplasm)
   Genes: SCO0546
Subsystem: TCA cycle

1. L-allo-Threonine Aldolase
   L-Allo-threonine => Acetaldehyde + Glycine  (cytoplasm)
   Genes: SCO1087 or SCO4837 or SCO5470 or SCO5364
2. Threonine aldolase
   L-Threonine => Acetaldehyde + Glycine  (cytoplasm)
   Genes: SCO1087 or SCO4837 or SCO5470 or SCO5364
Subsystem: Glycine, serine, alanine, and threonine metabolism

1. 2-dehydro-3-deoxy-D-gluconate transport via proton symport, reversible
   2-Dehydro-3-deoxy-D-gluconate [extracellular] + H+ [extracellular] <=> H+ [cytoplasm] + 2-Dehydro-3-deoxy-D-gluconate [cytoplasm]
Subsystem: Secondary transporters

1. D-glucarate transport via proton symport, reversible
   H+ [extracellular] + D-Glucarate [extracellular] <=> D-Glucarate [cytoplasm] + H+ [cytoplasm]
   Genes: SCO2541
Subsystem: Putative Transporters

1. Methanol reversible transport via diffusion
   Methanol [extracellular] <=> Methanol [cytoplasm]
   Genes: none (spontaneous)
Subsystem: Transport, Endoplasmic Reticular

1. ornithine transport via ABC system, EC 3.6.3.21
   H2O [cytoplasm] + ATP [cytoplasm] + Ornithine [extracellular] => Phosphate [cytoplasm] + Ornithine [cytoplasm] + ADP [cytoplasm] + H+ [cytoplasm]
   Genes: SCO2831 and SCO2829 and SCO2830 and SCO2828
Subsystem: ORN transport

1. L-Phenylalanine carboxy-lyase, EC 4.1.1.28, 4.1.1.53
   H+ + L-Phenylalanine => Phenethylamine + CO2  (cytoplasm)
2. Phenethylamine oxidase, EC 1.4.3.21, 1.4.3.22, 1.4.3.4
   Phenethylamine + H2O + O2 => Phenylacetaldehyde + Ammonium + Hydrogen peroxide  (cytoplasm)
Subsystem: Phenylalanine metabolism

1. aconitate isomerase (spontaneous), EC 5.3.3.7
   trans-Aconitate <=> cis-Aconitate  (cytoplasm)
   Genes: none (spontaneous)
2. Trans-aconitate methyltransferase, EC 2.1.1.144
   S-Adenosyl-L-methionine + trans-Aconitate => S-Adenosyl-L-homocysteine + E-3-carboxy-2-pentenedioate 6-methyl ester  (cytoplasm)
   Genes: SCO3132
Subsystem: Alternate Carbon

1. betaine-aldehyde dehydrogenase, EC 1.2.1.8
   H2O + Nicotinamide adenine dinucleotide phosphate + Betaine aldehyde => Nicotinamide adenine dinucleotide phosphate - reduced + Glycine betaine + 2 H+  (cytoplasm)
   Genes: SCO4828 or SCO5657 or SCO5666
Subsystem: Alternate Carbon and Nitrogen source, Amines and Polyamines Metabolism

1. catalase, EC 1.11.1.21, 1.11.1.6
   2 Hydrogen peroxide => 2 H2O + O2  (cytoplasm)
   Genes: SCO0379 or SCO0560 or (SCO0666 and SCO2529) or SCO6204 or SCO7590
2. superoxide dismutase, EC 1.15.1.1
   2 H+ + 2 Superoxide anion => O2 + Hydrogen peroxide  (cytoplasm)
   Genes: SCO0999 or SCO2633 or SCO5254
Subsystem: ROS Detoxification

1. choline dehydrogenase, EC 1.1.1, 1.1.1.1
   Nicotinamide adenine dinucleotide + Choline => Betaine aldehyde + H+ + Nicotinamide adenine dinucleotide - reduced  (cytoplasm)
   Genes: SCO4829 or SCO0199 or SCO1705 or SCO7362
Subsystem: Other Amino Acid Metabolism

1. hydrogen peroxide reductase (thioredoxin), EC 1.11.1.15, 1.11.1.16
   Reduced thioredoxin + Hydrogen peroxide => Oxidized thioredoxin + 2 H2O  (cytoplasm)
   Genes: ((SCO2901 or SCO7353) and (SCO0885 or SCO3889 or SCO5419 or SCO5438)) or SCO4444
Subsystem: Cofactor and Prosthetic Group Metabolism

1. 3-hydroxyisobutyrate dehydrogenase
   (S)-3-Hydroxyisobutyrate + Nicotinamide adenine dinucleotide <=> H+ + Nicotinamide adenine dinucleotide - reduced + (S)-Methylmalonate semialdehyde  (cytoplasm)
   Genes: SCO0907
2. isoleucine dehydrogenase (NAD, irreversible), EC 1.4.1.20, 1.4.1.9
   L-Isoleucine + H2O + Nicotinamide adenine dinucleotide => (S)-3-Methyl-2-oxopentanoate + Ammonium + Nicotinamide adenine dinucleotide - reduced + H+  (cytoplasm)
   Genes: SCO4089
Subsystem: Amino acids and related molecules

1. Phosphoric-monoester hydrolases, EC 3.1.3.11, 3.1.3.37
   H2O + Sedoheptulose 1,7-bisphosphate => Phosphate + Sedoheptulose 7-phosphate  (cytoplasm)
   Genes: SCO5047
Subsystem: Carbon fixation

1. phenylpyruvate decarboxylase, EC 4.1.1.-, 4.1.1.43
   Phenylpyruvate + H+ => Phenylacetaldehyde + CO2  (cytoplasm)
Subsystem: Aromatic Compounds Degradation, Phenylacetyl CoA Catabolom

1. Aminomethyltransferase, EC 2.1.2.10
   S-Aminomethyldihydrolipoylprotein + H+ + 5,6,7,8-Tetrahydrofolate => Ammonium + 5,10-Methylenetetrahydrofolate + Dihydrolipoylprotein  (cytoplasm)
   Genes: SCO5472
Subsystem: One carbon pool by folate

1. Dihydrolipoamide dehydrogenase, EC 1.8.1, 1.8.1.4
   dihydrolipoamide + Nicotinamide adenine dinucleotide <=> lipoamide + H+ + Nicotinamide adenine dinucleotide - reduced  (cytoplasm)
   Genes: SCO0884 or SCO2180 or SCO4919
Subsystem: Glycolysis / Gluconeogenesis;Alanine and aspartate metabolism;Glycine, serine and threonine metabolism

1. biotin-carboxyl-carrier-protein:carbon-dioxide ligase (ADP-forming), EC 6.3.4.14, 6.4.1.1
   ATP + Bicarbonate + Holo-[carboxylase] => Phosphate + Carboxybiotin-carboxyl-carrier protein + ADP + H+  (cytoplasm)
   Genes: SCO2777 or SCO4921 or SCO6271
2. carboxybiotin-carboxyl-carrier-protein:acetyl-CoA carboxytransferase, EC 6.4.1.2
   Acetyl-CoA + Carboxybiotin-carboxyl-carrier protein <=> Malonyl-CoA + Holo-[carboxylase]  (cytoplasm)
   Genes: (SCO6271 or SCO4921) and SCO2445 and SCO2777
Subsystem: Fatty acid biosynthesis

1. ATP-dependent DNA helicase, EC 3.6.1.67
   H2O + 2-Amino-4-hydroxy-6-(erythro-1,2,3-trihydroxypropyl)dihydropteridine triphosphate => Diphosphate + Dihydroneopterin phosphate  (cytoplasm)
2. Dihydropteroate synthase
   4-Aminobenzoate + 6-hydroxymethyl dihydropterin => H2O + Dihydropteroate  (cytoplasm)
   Genes: SCO3398 or SCO5141
Subsystem: Folate biosynthesis

1. Methylenetetrahydrofolate reductase (NADPH), EC 1.5.1.20
   Nicotinamide adenine dinucleotide phosphate - reduced + 2 H+ + 5,10-Methylenetetrahydrofolate => Nicotinamide adenine dinucleotide phosphate + 5-Methyltetrahydrofolate  (cytoplasm)
   Genes: SCO2103
Subsystem: Cofactor biosynthesis: Folate biosynthesis

1. Choline dehydrogenase, EC 1.1.99.1
   Flavin adenine dinucleotide oxidized + Choline => Flavin adenine dinucleotide reduced + Betaine aldehyde  (cytoplasm)
   Genes: SCO4829
Subsystem: Other function

1. putative ferredoxin/ferredoxin-NADP reductase, EC 1.18.1.2
   Nicotinamide adenine dinucleotide phosphate - reduced + 2 Oxidized ferredoxin => H+ + Nicotinamide adenine dinucleotide phosphate + 2 Reduced ferredoxin  (cytoplasm)
   Genes: SCO0681
Subsystem: Photosynthesis

1. arginine/ornithine antiporter
   L-Arginine [extracellular] + Ornithine [cytoplasm] <=> Ornithine [extracellular] + L-Arginine [cytoplasm]
Subsystem: ARG transport

1. succinate/fumarate antiporter
   Succinate [cytoplasm] + Fumarate [extracellular] <=> Succinate [extracellular] + Fumarate [cytoplasm]
Subsystem: FUM transport

1. nitrate transport via diffusion
   Nitrate [extracellular] <=> Nitrate [cytoplasm]
Subsystem: NO3 transport

1. D-sorbitol transport via PEP:PTS
   D-Sorbitol [extracellular] + Phosphoenolpyruvate [cytoplasm] => Pyruvate [cytoplasm] + Sorbitol 6-phosphate [cytoplasm]
   Genes: SCO0434 and SCO1390 and SCO2906 and SCO2907 and SCO3196
Subsystem: PEP-dependent transporter

1. sucrose transport via ABC system
   sucrose [extracellular] + H2O [cytoplasm] + ATP [cytoplasm] => Phosphate [cytoplasm] + ADP [cytoplasm] + Sucrose [cytoplasm] + H+ [cytoplasm] Closed in the default model.
Subsystem: SUC transport

1. 5-hydroxyisourate amidohydrolase, EC 3.5.2.17
   H2O + 5-Hydroxyisourate <=> H+ + 5-Hydroxy-2-oxo-4-ureido-2,5-dihydro-1H-imidazole-5-carboxylate  (cytoplasm)
   Genes: SCO6210
2. 5-hydroxy-2-oxo-4-ureido-2,5-dihydro-1H-imidazole-5-carboxylate carboxy-lyase [(S)-allantoin-forming]
   H+ + 5-Hydroxy-2-oxo-4-ureido-2,5-dihydro-1H-imidazole-5-carboxylate <=> CO2 + Allantoin  (cytoplasm)
   Genes: SCO6209
Subsystem: Purine catabolism

1. (R)-4'-Phosphopantothenate:L-cysteine ligase, EC 6.3.2, 6.3.2.5
   L-Cysteine + ATP + D-4'-Phosphopantothenate => Diphosphate + AMP + N-((R)-4-Phosphopantothenoyl)-L-cysteine + H+  (cytoplasm)
   Genes: SCO1477
Subsystem: CoA Biosynthesis

1. Hydrogen-sulfide:ferredoxin oxidoreductase, EC 1.8.7.1
   6 Oxidized ferredoxin + 3 H2O + Hydrogen sulfide <=> Sulfite + 6 Reduced ferredoxin + 8 H+  (cytoplasm)
   Genes: SCO6102
Subsystem: Sulfur Cysteine and methionine metabolism

1. chorismate pyruvate-lyase (amino-accepting; anthranilate-forming), EC 4.1.3.27
   Ammonium + chorismate => Pyruvate + H2O + H+ + Anthranilate  (cytoplasm)
   Genes: SCO3213 and (SCO3214 or SCO2043)
Subsystem: Phenylalanine, tyrosine and tryptophan biosynthesis

1. beta-D-Fructose 6-phosphate:D-glyceraldehyde-3-phosphate glycolaldehyde transferase, EC 2.2.1.1
   Glyceraldehyde 3-phosphate + beta-D-Fructose 6-phosphate <=> D-Erythrose 4-phosphate + D-Xylulose 5-phosphate  (cytoplasm)
   Genes: SCO1935 or SCO6497 or SCO6663
Subsystem: Pentose phosphate pathway;Carbon fixation

1. Maleate cis-trans-isomerase, EC 5.2.1.1
   Maleic acid <=> Fumarate  (cytoplasm)
   Genes: SCO2823
Subsystem: Aromatic Compounds Degradation, Nicotinic acid pathway

1. Penicillin amidohydrolase, EC 3.5.1.11
   Penicillin G + H2O <=> 6-Aminopenicillanate + Phenylacetic acid  (cytoplasm)
   Genes: SCO3184 or SCO4049
Subsystem: penicillin breakdown

1. (2R,3S)-3-methylmalate:NAD+ oxidoreductase
   2-Oxobutanoate + CO2 + Nicotinamide adenine dinucleotide - reduced + H+ <=> D-erythro-3-Methylmalate + Nicotinamide adenine dinucleotide  (cytoplasm)
   Genes: SCO5522
Subsystem: Amino acid metabolism: Valine, Leucine and Isoleucine biosynthesis